Cardiolipin Biosynthesis CL(16:0/18:1(11Z)/20:4(5Z,8Z,11Z,14Z)/20:4(5Z,8Z,11Z,14Z)) (SMP0027190, PW028067)

Organism: Homo sapiens
Category: Metabolic

Steps
1. NADH + Dihydroxyacetone phosphate + Hydrogen Ion => NAD + Glycerol 3-phosphate; catalysed by Glycerol-3-phosphate dehydrogenase [NAD(+)], cytoplasmic (GPD1)
2. Palmityl-CoA + Glycerol 3-phosphate => Coenzyme A + LPA(16:0/0:0); catalysed by Glycerol-3-phosphate acyltransferase 1, mitochondrial (GPAM)
3. LPA(16:0/0:0) + cis-Vaccenoyl-CoA => Coenzyme A + PA(16:0/18:1(11Z)); catalysed by 1-acyl-sn-glycerol-3-phosphate acyltransferase epsilon (AGPAT5)
4. Cytidine triphosphate + PA(16:0/18:1(11Z)) => CDP-DG(16:0/18:1(11Z)) + Pyrophosphate; catalysed by Phosphatidate cytidylyltransferase 2 (CDS2); EC 2.7.7.41
5. CDP-DG(16:0/18:1(11Z)) + Glycerol 3-phosphate => Cytidine monophosphate + PGP(16:0/18:1(11Z)); catalysed by CDP-diacylglycerol--glycerol-3-phosphate 3-phosphatidyltransferase, mitochondrial (PGS1); EC 2.7.8.5
6. Water + PGP(16:0/18:1(11Z)) => PG(16:0/18:1(11Z)) + Phosphate; catalysed by Phosphatidylglycerophosphatase and protein-tyrosine phosphatase 1 (PTPMT1)
7. PG(16:0/18:1(11Z)) + CDP-DG(20:4(5Z,8Z,11Z,14Z)/20:4(5Z,8Z,11Z,14Z)) => Cytidine monophosphate + CL(16:0/18:1(11Z)/20:4(5Z,8Z,11Z,14Z)/20:4(5Z,8Z,11Z,14Z)); catalysed by Cardiolipin synthase (CRLS1)

Linked pathways
Glycolysis via Dihydroxyacetone phosphate

Proteins
Phosphatidate cytidylyltransferase 2 (CDS2, O95674); Cardiolipin synthase (CRLS1, Q9UJA2); CDP-diacylglycerol--glycerol-3-phosphate 3-phosphatidyltransferase, mitochondrial (PGS1, Q32NB8); Glycerol-3-phosphate acyltransferase 1, mitochondrial (GPAM, Q9HCL2); Glycerol-3-phosphate dehydrogenase [NAD(+)], cytoplasmic (GPD1, P21695); Phosphatidylglycerophosphatase and protein-tyrosine phosphatase 1 (PTPMT1, Q8WUK0); 1-acyl-sn-glycerol-3-phosphate acyltransferase epsilon (AGPAT5, Q9NUQ2)

Metabolites
CDP-DG(16:0/18:1(11Z)); CDP-DG(20:4(5Z,8Z,11Z,14Z)/20:4(5Z,8Z,11Z,14Z)); CL(16:0/18:1(11Z)/20:4(5Z,8Z,11Z,14Z)/20:4(5Z,8Z,11Z,14Z)); Coenzyme A; Cytidine monophosphate; Cytidine triphosphate; Dihydroxyacetone phosphate; Glycerol 3-phosphate; Hydrogen Ion; LPA(16:0/0:0); NAD; NADH; PA(16:0/18:1(11Z)); PG(16:0/18:1(11Z)); PGP(16:0/18:1(11Z)); Palmityl-CoA; Phosphate; Pyrophosphate; Water; cis-Vaccenoyl-CoA

Description
Cardiolipin (CL) is an important component of the inner mitochondrial membrane where it constitutes about 20% of the total lipid composition. It is essential for the optimal function of numerous enzymes that are involved in mitochondrial energy metabolism. (Wikipedia) Cardiolipin biosynthesis occurs mainly in the mitochondria, but there also exists an alternative synthesis route for CDP-diacylglycerol that takes place in the endoplasmic reticulum. This second route may supplement this pathway. All membrane-localized enzymes are coloured dark green in the image. First, dihydroxyacetone phosphate (or glycerone phosphate) from glycolysis is used by the cytosolic enzyme glycerol-3-phosphate dehydrogenase [NAD(+)] to synthesize sn-glycerol 3-phosphate. Second, the mitochondrial outer membrane enzyme glycerol-3-phosphate acyltransferase esterifies an acyl-group to the sn-1 position of sn-glycerol 3-phosphate to form 1-acyl-sn-glycerol 3-phosphate (lysophosphatidic acid or LPA). Third, the enzyme 1-acyl-sn-glycerol-3-phosphate acyltransferase converts LPA into phosphatidic acid (PA or 1,2-diacyl-sn-glycerol 3-phosphate) by esterifying an acyl-group to the sn-2 position of the glycerol backbone. PA is then transferred to the inner mitochondrial membrane to continue cardiolipin synthesis. Fourth, magnesium-dependent phosphatidate cytidylyltransferase catalyzes the conversion of PA into CDP-diacylglycerol. Fifth, CDP-diacylglycerol--glycerol-3-phosphate 3-phosphatidyltransferase synthesizes phosphatidylglycerophosphate (PGP). Sixth, phosphatidylglycerophosphatase and protein-tyrosine phosphatase dephosphorylates PGP to form phosphatidylglycerol (PG). Last, cardiolipin synthase catalyzes the synthesis of cardiolipin by transferring a phosphatidyl group from a second CDP-diacylglycerol to PG. It requires a divalent metal cation cofactor.

References
PMID 16678169, PMID 21173190, PMID 22409430, PMID 18238778, PMID 16460752, PMID 24549054, PMID 7772607, PMID 14702039, PMID 17974005